Path2Models BMID000000140521: Glycolysis / Gluconeogenesis
Organism: Tepidanaerobacter acetatoxydans (strain DSM 21804 / JCM 16047 / Re1)
35 reactions and 44 genes.
The model assigns no subsystems; reactions are grouped by the KEGG pathway of their KEGG reaction, so a group may be only a fragment of its pathway. Arrows are two-way because the pipeline did not curate directions.

reaction | equation | compartment | EC | gene rule | PMID
MNXR2184_i: D-fructose-1,6-bisphosphate D-glyceraldehyde-3-phosphate-lyase (glycerone-phosphate-forming) | D-fructofuranose 1,6-bisphosphate(4-) ⇌ D-glyceraldehyde 3-phosphate + glycerone phosphate | intracellular | 4.1.2.13 | TepRe1_0269 or TepRe1_1682 or TepRe1_1706 or TepRe1_2144 or TepRe1_2542 | -
MNXR2549_i: D-glyceraldehyde-3-phosphate:NAD+ oxidoreductase (phosphorylating) | H(+) + NADH(2-) + 3-phosphonato-D-glyceroyl phosphate(4-) ⇌ D-glyceraldehyde 3-phosphate + NAD(+) + phosphate | intracellular | 1.2.1.12, 1.2.1.13, 1.2.1.59 | TepRe1_1977 | -
MNXR5115_i: D-glyceraldehyde-3-phosphate aldose-ketose-isomerase | glycerone phosphate ⇌ D-glyceraldehyde 3-phosphate | intracellular | 5.3.1.1 | TepRe1_1974 or TepRe1_2217 | -
MNXR2550_i: D-glyceraldehyde-3-phosphate:NADP+ oxidoreductase (phosphorylating) | H(+) + 3-phosphonato-D-glyceroyl phosphate(4-) + NADPH ⇌ NADP(+) + D-glyceraldehyde 3-phosphate + phosphate | intracellular | 1.2.1.13, 1.2.1.59 | TepRe1_1977 | -
MNXR60456_i: enzyme N6-(dihydrolipoyl)lysine:NAD+ oxidoreductase | H(+) + NADH(2-) + Enzyme N6-(lipoyl)lysine ⇌ dihydrolipoylprotein + NAD(+) | intracellular | 1.8.1.4 | TepRe1_0308 or TepRe1_0556 or TepRe1_0645 or TepRe1_1300 or TepRe1_1301 or TepRe1_1302 or TepRe1_1303 or TepRe1_0642 or TepRe1_0643 or TepRe1_0644 or TepRe1_2200 or TepRe1_2201 or TepRe1_2202 or TepRe1_2203 | -
MNXR15075_i: acetyl-CoA:enzyme N6-(dihydrolipoyl)lysine S-acetyltransferase | dihydrolipoylprotein + acetyl-CoA(4-) ⇌ CoA + [Dihydrolipoyllysine-residue acetyltransferase] S-acetyldihydrolipoyllysine | intracellular | 2.3.1.12 | TepRe1_0644 or TepRe1_0308 or TepRe1_0556 or TepRe1_0642 or TepRe1_0643 or TepRe1_0645 or TepRe1_2200 or TepRe1_2201 or TepRe1_2202 or TepRe1_2203 | -
MNXR59470_i: R03270 | H(+) + [Dihydrolipoyllysine-residue acetyltransferase] S-acetyldihydrolipoyllysine + Thiamine diphosphate ⇌ 2-Hydroxyethyl-ThPP + Enzyme N6-(lipoyl)lysine | intracellular | 1.2.4.1 | TepRe1_0642 or TepRe1_0643 or TepRe1_0308 or TepRe1_0556 or TepRe1_0644 or TepRe1_0645 or TepRe1_2200 or TepRe1_2201 or TepRe1_2202 or TepRe1_2203 | -
MNXR59103_i: pyruvate:thiamin diphosphate acetaldehydetransferase (decarboxylating) | H(+) + H(+) + pyruvate + Thiamine diphosphate ⇌ CO(2) + 2-Hydroxyethyl-ThPP | intracellular | 1.2.4.1, 2.2.1.6, 4.1.1.1 | TepRe1_0642 or TepRe1_0643 or TepRe1_1936 or TepRe1_1942 or TepRe1_1943 or TepRe1_0308 or TepRe1_0556 or TepRe1_0644 or TepRe1_0645 or TepRe1_2200 or TepRe1_2201 or TepRe1_2202 or TepRe1_2203 | -
MNXR4383_i: ATP:oxaloacetate carboxy-lyase (transphosphorylating;phosphoenolpyruvate-forming) | CO(2) + ADP + phosphoenolpyruvate ⇌ ATP + oxaloacetate | intracellular | 4.1.1.49 | TepRe1_0170 | -
MNXR55831_i: GTP:oxaloacetate carboxy-lyase (adding GTP;phosphoenolpyruvate-forming) | H(+) + oxaloacetate + GTP ⇌ CO(2) + GDP(2-) + phosphoenolpyruvate | intracellular | 4.1.1.32 | TepRe1_0170 | -
MNXR56605_i: pyruvate:ferredoxin 2-oxidoreductase (CoA-acetylating) | H(+) + CO(2) + reduced ferredoxin + acetyl-CoA(4-) ⇌ CoA + oxidized ferredoxin + pyruvate | intracellular | 1.2.7.-, 1.2.7.1 | TepRe1_2200 or TepRe1_2201 or TepRe1_2202 or TepRe1_2203 or TepRe1_0044 or TepRe1_0308 or TepRe1_0556 or TepRe1_0642 or TepRe1_0643 or TepRe1_0644 or TepRe1_0645 or TepRe1_1988 | -
MNXR4545_i: ATP:pyruvate 2-O-phosphotransferase | pyruvate + ATP ⇌ H(+) + ADP + phosphoenolpyruvate | intracellular | 2.7.1.40 | TepRe1_0711 | -
MNXR1898_i: 2-phospho-D-glycerate hydro-lyase (phosphoenolpyruvate-forming) | H2O + phosphoenolpyruvate ⇌ 2-phospho-D-glycerate | intracellular | 4.2.1.11 | TepRe1_1972 | -
MNXR4195_i: 2-Phospho-D-glycerate 2,3-phosphomutase | 3-phospho-D-glycerate ⇌ 2-phospho-D-glycerate | intracellular | 5.4.2.1, 5.4.2.4 | TepRe1_1973 | -
MNXR57656_i: ITP:oxaloacetate carboxy-lyase (adding ITP; phosphoenolpyruvate-forming) | H(+) + CO(2) + phosphoenolpyruvate + IDP ⇌ ITP(3-) + oxaloacetate | intracellular | 4.1.1.32, 4.1.1.49 | TepRe1_0170 | -
MNXR39694_i: ATP:D-fructose-6-phosphate 1-phosphotransferase | H(+) + D-fructofuranose 1,6-bisphosphate(4-) + ADP ⇌ ATP + beta-D-fructofuranose 6-phosphate(2-) | intracellular | 2.7.1.11 | TepRe1_0478 or TepRe1_0710 or TepRe1_2209 or TepRe1_1706 | -
MNXR39683_i: D-Fructose-1,6-bisphosphate 1-phosphohydrolase | H2O + D-fructofuranose 1,6-bisphosphate(4-) ⇌ beta-D-fructofuranose 6-phosphate(2-) + phosphate | intracellular | 3.1.3.11 | TepRe1_1706 or TepRe1_0478 or TepRe1_0710 or TepRe1_2209 | -
MNXR35757_i: alpha-D-Glucose 6-phosphate ketol-isomerase | beta-D-fructofuranose 6-phosphate(2-) ⇌ alpha-D-glucose 6-phosphate(2-) | intracellular | 5.3.1.9 | TepRe1_0691 or TepRe1_0745 | -
MNXR15133_i: Protein-N(pai)-phosphohistidine:sugar N(pai)-phosphotransferase | 2 H(+) + alpha-D-glucose 6-phosphate(2-) + Protein histidine ⇌ D-glucopyranose + Protein N(pi)-phospho-L-histidine | intracellular | 2.7.1.69 | TepRe1_1737 | -
MNXR15929_i: Protein-N(pai)-phosphohistidine:sugar N(pai)-phosphotransferase | 2 H(+) + arbutin 6-phosphate + Protein histidine ⇌ hydroquinone O-beta-D-glucopyranoside + Protein N(pi)-phospho-L-histidine | intracellular | 2.7.1.69 | TepRe1_1737 | -
MNXR59641_i: Protein-N(pai)-phosphohistidine:sugar N(pai)-phosphotransferase | 2 H(+) + salicin-6-phosphate + Protein histidine ⇌ salicin + Protein N(pi)-phospho-L-histidine | intracellular | 2.7.1.69 | TepRe1_1737 | -
MNXR34277_i: alpha-D-Glucose 1-phosphate 1,6-phosphomutase | alpha-D-glucose 6-phosphate(2-) ⇌ alpha-D-glucose 1-phosphate(2-) | intracellular | 5.4.2.10, 5.4.2.2, 5.4.2.5, 5.4.2.6, 5.4.2.8 | TepRe1_0656 | -
MNXR6501_i: alpha-D-Glucose 6-phosphate ketol-isomerase | alpha-D-glucose 6-phosphate(2-) ⇌ beta-D-glucose 6-phosphate(2-) | intracellular | 5.1.3.15, 5.3.1.9 | TepRe1_0691 or TepRe1_0745 | -
MNXR31472_i: D-glucose-6-phosphate aldose-ketose-isomerase | beta-D-fructofuranose 6-phosphate(2-) ⇌ beta-D-glucose 6-phosphate(2-) | intracellular | 5.3.1.9 | TepRe1_0691 or TepRe1_0745 | -
MNXR5673_i: ATP:beta-D-glucose 6-phosphotransferase | H(+) + beta-D-glucose 6-phosphate(2-) + ADP ⇌ beta-D-glucose + ATP | intracellular | 2.7.1.1, 2.7.1.2 | TepRe1_1567 or TepRe1_0743 | -
MNXR14975_i: Polyphosphate:D-glucose 6-phosphotransferase | beta-D-glucose + an oligophosphate ⇌ an oligophosphate + beta-D-glucose 6-phosphate(2-) | intracellular | 2.7.1.63 | TepRe1_0743 or TepRe1_1567 | -
MNXR14977_i: Polyphosphate:D-glucose 6-phosphotransferase | an oligophosphate + alpha-D-glucose ⇌ an oligophosphate + alpha-D-glucose 6-phosphate(2-) | intracellular | 2.7.1.63 | TepRe1_0743 or TepRe1_1567 | -
MNXR14890_i: ATP:alpha-D-glucose 6-phosphotransferase | H(+) + alpha-D-glucose 6-phosphate(2-) + ADP ⇌ ATP + alpha-D-glucose | intracellular | 2.7.1.1, 2.7.1.2 | TepRe1_0743 or TepRe1_1567 | -
MNXR14892_i: alpha-D-Glucose 6-phosphate phosphohydrolase | H2O + alpha-D-glucose 6-phosphate(2-) ⇌ phosphate + alpha-D-glucose | intracellular | 3.1.3.9 | TepRe1_0743 or TepRe1_1567 | -
MNXR18584_i: ADP:D-glucose 6-phosphotransferase | H(+) + AMP + alpha-D-glucose 6-phosphate(2-) ⇌ ADP + alpha-D-glucose | intracellular | 2.7.1.147 | TepRe1_0743 or TepRe1_1567 | -
MNXR15930_i: Arbutin 6-phosphate glucohydrolase | H2O + arbutin 6-phosphate ⇌ hydroquinone + beta-D-glucose 6-phosphate(2-) | intracellular | 3.2.1.86 | TepRe1_1631 or TepRe1_2193 or TepRe1_2258 | -
MNXR54928_i: Salicin 6-phosphate glucohydrolase | H2O + salicin-6-phosphate ⇌ salicyl alcohol + beta-D-glucose 6-phosphate(2-) | intracellular | 3.2.1.86 | TepRe1_1631 or TepRe1_2193 or TepRe1_2258 | -
MNXR18585_i: ADP:D-glucose 6-phosphotransferase | H(+) + AMP + beta-D-glucose 6-phosphate(2-) ⇌ beta-D-glucose + ADP | intracellular | 2.7.1.147 | TepRe1_0743 or TepRe1_1567 | -
MNXR39702_i: ADP:D-fructose-6-phosphate 1-phosphotransferase | H(+) + AMP + D-fructofuranose 1,6-bisphosphate(4-) ⇌ ADP + beta-D-fructofuranose 6-phosphate(2-) | intracellular | 2.7.1.146 | TepRe1_0478 or TepRe1_0710 or TepRe1_1706 or TepRe1_2209 | -
MNXR4189_i: ATP:3-phospho-D-glycerate 1-phosphotransferase | 3-phosphonato-D-glyceroyl phosphate(4-) + ADP ⇌ 3-phospho-D-glycerate + ATP | intracellular | 2.7.2.3 | TepRe1_1975 | -